AGORA2 Blautia massiliensis GD9: Beta-alanine metabolism
Organism: Blautia massiliensis GD9
4 reactions and 2 genes.

1. Aminobutyraldehyde Dehydrogenase, EC 1.2.1.-, 1.2.1.19, 1.2.1.3
   4-Aminobutanal + H2O + NAD+ => 4-Aminobutanoate + 2 H+ + NADH  (cytosol)
   Genes: BN3261_RS08950

2. 4-Aminobutyraldehyde:nad[c]+ oxidoreductase, EC 1.2.1.3
   4-Aminobutanal + H2O + NADP+ <=> 4-Aminobutanoate + 2 H+ + NADPH  (cytosol)
   Genes: BN3261_RS08950

3. Aspartate 1-Decarboxylase, EC 4.1.1.11, 4.1.1.15
   L-aspartate + H+ => beta-alanine + CO2  (cytosol)
   Genes: BN3261_RS15235

4. Beta-Aminopropion Aldehyde:NAD+ Oxidoreductase
   beta-Aminopropion aldehyde + H2O + NAD+ => beta-alanine + 2 H+ + NADH  (cytosol)
   Genes: BN3261_RS08950

Genes: BN3261_RS08950, BN3261_RS15235